Nucleotide Salvage Pathway in an organism or community that the file does not name
Subsystem of E. coli iJR904 (bioasp/meneco-pp), a genome-scale metabolic model of an organism or community that the file does not name. It holds 81 reactions.
The model file names no subsystems; reactions are grouped by the subsystem or pathway that their identifiers have in BiGG, VMH, KEGG or MetaCyc, so a group may be only a fragment of its pathway.

reaction | equation | compartment | EC | gene rule | PMID
Adenylate kinase | AMP C10H12N5O7P + ATP C10H12N5O13P3 ⇌ 2 ADP C10H12N5O10P2 | cytosol | 2.7.4.3 | - | -
Adentylate kinase (GTP) | AMP C10H12N5O7P + GTP C10H12N5O14P3 ⇌ ADP C10H12N5O10P2 + GDP C10H12N5O11P2 | cytosol | 2.7.4.10, 2.7.4.4 | - | -
Adentylate kinase (ITP) | AMP C10H12N5O7P + ITP C10H11N4O14P3 ⇌ ADP C10H12N5O10P2 + IDP C10H11N4O11P2 | cytosol | - | - | -
Adenylate cyclase | ATP C10H12N5O13P3 → CAMP C10H11N5O6P + Diphosphate | cytosol | 4.6.1.1 | - | -
AMP nucleosidase | AMP C10H12N5O7P + H2O → Alpha-D-Ribose 5-phosphate + Adenine | cytosol | 3.2.2.4 | - | -
Adenine deaminase | Adenine + H2O + H+ → Hypoxanthine + Ammonium | cytosol | 3.5.4.2 | - | -
Hypoxanthine phosphoribosyltransferase (Hypoxanthine) | Hypoxanthine + 5-Phospho-alpha-D-ribose 1-diphosphate → IMP C10H11N4O8P + Diphosphate | cytosol | 2.4.2.8 | - | -
5'-nucleotidase (IMP) | H2O + IMP C10H11N4O8P → Inosine + Phosphate | cytosol | 3.1.3.5, 3.1.3.99 | - | -
Insosine kinase | ATP C10H12N5O13P3 + Inosine → IMP C10H11N4O8P + ADP C10H12N5O10P2 + H+ | cytosol | 2.7.1.73 | - | -
Purine-nucleoside phosphorylase (Inosine) | Inosine + Phosphate ⇌ Hypoxanthine + Alpha-D-Ribose 1-phosphate | cytosol | 2.4.2.1, 2.4.2.15 | - | -
Purine-nucleoside phosphorylase (Adenosine) | Adenosine + Phosphate ⇌ Alpha-D-Ribose 1-phosphate + Adenine | cytosol | 2.4.2.1 | - | -
Adenine phosphoribosyltransferase | Adenine + 5-Phospho-alpha-D-ribose 1-diphosphate → Diphosphate + AMP C10H12N5O7P | cytosol | 2.4.2.7, 2.4.2.8 | - | -
Purine-nucleoside phosphorylase (Deoxyadenosine) | dad-2 + Phosphate ⇌ Adenine + 2-Deoxy-D-ribose 1-phosphate | cytosol | 2.4.2.1 | - | -
Deoxyuridine phosphorylase | Deoxyuridine + Phosphate ⇌ Uracil + 2-Deoxy-D-ribose 1-phosphate | cytosol | 2.4.2.1, 2.4.2.2, 2.4.2.3 | - | -
Purine-nucleoside phosphorylase (Deoxyguanosine) | Deoxyguanosine + Phosphate ⇌ Guanine + 2-Deoxy-D-ribose 1-phosphate | cytosol | 2.4.2.1, 2.4.2.4 | - | -
Thymidine phosphorylase | Phosphate + Thymidine C10H14N2O5 ⇌ Thymine C5H6N2O2 + 2-Deoxy-D-ribose 1-phosphate | cytosol | 2.4.2.2, 2.4.2.4 | - | -
Guanine deaminase | Guanine + H2O + H+ → Xanthine + Ammonium | cytosol | 3.5.4.3 | - | -
Purine-nucleoside phosphorylase (Xanthosine) | Phosphate + Xanthosine ⇌ Alpha-D-Ribose 1-phosphate + Xanthine | cytosol | 2.4.2.-, 2.4.2.1 | - | -
Purine-nucleoside phosphorylase (Guanosine) | Guanosine + Phosphate ⇌ Alpha-D-Ribose 1-phosphate + Guanine | cytosol | 2.4.2.1, 2.4.2.15 | - | -
Guanine phosphoribosyltransferase | Guanine + 5-Phospho-alpha-D-ribose 1-diphosphate → GMP C10H12N5O8P + Diphosphate | cytosol | 2.4.2.22, 2.4.2.7, 2.4.2.8 | - | -
Guanylate kinase (GMP:ATP) | ATP C10H12N5O13P3 + GMP C10H12N5O8P ⇌ ADP C10H12N5O10P2 + GDP C10H12N5O11P2 | cytosol | 2.7.4.8 | - | -
5'-nucleotidase (GMP) | GMP C10H12N5O8P + H2O → Guanosine + Phosphate | cytosol | 3.1.3.5 | - | -
Guanosine kinase | ATP C10H12N5O13P3 + Guanosine → ADP C10H12N5O10P2 + H+ + GMP C10H12N5O8P | cytosol | 2.7.1.73 | - | -
Pyrimidine-nucleoside phosphorylase (uracil) | Phosphate + Uridine ⇌ Alpha-D-Ribose 1-phosphate + Uracil | cytosol | 2.4.2.2, 2.4.2.3 | - | -
Uracil phosphoribosyltransferase | 5-Phospho-alpha-D-ribose 1-diphosphate + Uracil → UMP C9H11N2O9P + Diphosphate | cytosol | 2.4.2.9 | - | -
5'-nucleotidase (UMP) | H2O + UMP C9H11N2O9P → Uridine + Phosphate | cytosol | 3.1.3.5 | - | -
Uridine kinase (GTP:Uridine) | GTP C10H12N5O14P3 + Uridine → H+ + UMP C9H11N2O9P + GDP C10H12N5O11P2 | cytosol | 2.7.1.48 | - | -
UMP kinase | ATP C10H12N5O13P3 + UMP C9H11N2O9P ⇌ ADP C10H12N5O10P2 + UDP C9H11N2O12P2 | cytosol | 2.7.4.14, 2.7.4.22, 2.7.4.4 | - | -
Nucleoside-diphosphate kinase (ATP:UDP) | ATP C10H12N5O13P3 + UDP C9H11N2O12P2 ⇌ ADP C10H12N5O10P2 + UTP C9H11N2O15P3 | cytosol | 2.7.4.6 | - | -
Nucleoside triphosphate pyrophosphorylase (utp) | H2O + UTP C9H11N2O15P3 → H+ + UMP C9H11N2O9P + Diphosphate | cytosol | 3.6.1.8, 3.6.1.9 | - | -
Ribonucleoside triphosphate reductase  UTP | Reduced thioredoxin + UTP C9H11N2O15P3 → H2O + Oxidized thioredoxin + DUTP C9H11N2O14P3 | cytosol | 1.17.4.2 | - | -
DUTP diphosphatase | DUTP C9H11N2O14P3 + H2O → DUMP C9H11N2O8P + H+ + Diphosphate | cytosol | 3.6.1.-, 3.6.1.23, 3.6.1.9 | - | -
5'-nucleotidase (dUMP) | DUMP C9H11N2O8P + H2O → Phosphate + Deoxyuridine | cytosol | 3.1.3.5, 3.1.3.89 | - | -
Deoxyuridine kinase (ATP:Deoxyuridine) | ATP C10H12N5O13P3 + Deoxyuridine → DUMP C9H11N2O8P + ADP C10H12N5O10P2 + H+ | cytosol | 2.7.1.145, 2.7.1.21 | - | -
Ribonucleoside-diphosphate reductase (UDP) | Reduced thioredoxin + UDP C9H11N2O12P2 → H2O + Oxidized thioredoxin + DUDP C9H11N2O11P2 | cytosol | 1.17.4.1 | - | -
Xanthine phosphoribosyltransferase | 5-Phospho-alpha-D-ribose 1-diphosphate + Xanthine → Diphosphate + Xanthosine 5'-phosphate | cytosol | 2.4.2.22, 2.4.2.8 | - | -
5'-nucleotidase (XMP) | H2O + Xanthosine 5'-phosphate → Xanthosine + Phosphate | cytosol | 3.1.3.5 | - | -
Ap4A hydrolase | P1,P4-Bis(5'-adenosyl) tetraphosphate + H2O → 2 ADP C10H12N5O10P2 + 2 H+ | cytosol | 3.6.1.41 | - | -
Ap5A hydrolase | P1,P5-Bis(5'-adenosyl) pentaphosphate + H2O → ATP C10H12N5O13P3 + ADP C10H12N5O10P2 + 2 H+ | cytosol | 3.6.1.61 | - | -
Gp4G hydrolase | P1,P4-Bis(5'-guanosyl) tetraphosphate + H2O → 2 H+ + 2 GDP C10H12N5O11P2 | cytosol | - | - | -
Nucleoside-diphosphate kinase (ATP:GDP) | ATP C10H12N5O13P3 + GDP C10H12N5O11P2 ⇌ ADP C10H12N5O10P2 + GTP C10H12N5O14P3 | cytosol | 2.7.4.6 | - | -
5'-nucleotidase (AMP) | AMP C10H12N5O7P + H2O → Adenosine + Phosphate | cytosol | 3.1.3.5 | - | -
Adenosine deaminase | Adenosine + H2O + H+ → Inosine + Ammonium | cytosol | 3.5.4.4 | - | -
Adenosine kinase | Adenosine + ATP C10H12N5O13P3 → ADP C10H12N5O10P2 + H+ + AMP C10H12N5O7P | cytosol | 2.7.1.20, 2.7.1.74 | - | -
Nucleoside triphosphate pyrophosphorylase (gtp) | GTP C10H12N5O14P3 + H2O → H+ + GMP C10H12N5O8P + Diphosphate | cytosol | 3.6.1.-, 3.6.1.8, 3.6.1.9 | - | -
Nucleoside triphosphate pyrophosphorylase (atp) | ATP C10H12N5O13P3 + H2O → H+ + Diphosphate + AMP C10H12N5O7P | cytosol | 3.6.1.8, 3.6.1.9 | - | -
Nucleoside triphosphate tripolyhydrolase | GTP C10H12N5O14P3 + H2O → Guanosine + Inorganic triphosphate | cytosol | - | - | -
Ribonucleoside-diphosphate reductase (ADP) | ADP C10H12N5O10P2 + Reduced thioredoxin → H2O + Oxidized thioredoxin + DADP C10H12N5O9P2 | cytosol | 1.17.4.1 | - | -
Deoxyadenylate kinase | ATP C10H12N5O13P3 + DAMP C10H12N5O6P ⇌ ADP C10H12N5O10P2 + DADP C10H12N5O9P2 | cytosol | 2.7.4.11, 2.7.4.13, 2.7.4.3 | - | -
Nucleoside-diphosphate kinase (ATP:dADP) | ATP C10H12N5O13P3 + DADP C10H12N5O9P2 ⇌ ADP C10H12N5O10P2 + DATP C10H12N5O12P3 | cytosol | 2.7.4.6 | - | -
Nucleoside triphosphate pyrophosphorylase (datp) | DATP C10H12N5O12P3 + H2O → H+ + DAMP C10H12N5O6P + Diphosphate | cytosol | 3.6.1.19, 3.6.1.9 | - | -
5'-nucleotidase (dAMP) | DAMP C10H12N5O6P + H2O → Phosphate + dad-2 | cytosol | 3.1.3.5, 3.1.3.89 | - | -
Deoxyadenosine deaminase | dad-2 + H2O + H+ → Deoxyinosine + Ammonium | cytosol | 3.5.4.4 | - | -
Ribonucleoside-diphosphate reductase (GDP) | GDP C10H12N5O11P2 + Reduced thioredoxin → H2O + DGDP C10H12N5O10P2 + Oxidized thioredoxin | cytosol | 1.17.4.1 | - | -
Deoxyguanylate kinase (dGMP:ATP) | ATP C10H12N5O13P3 + DGMP C10H12N5O7P ⇌ ADP C10H12N5O10P2 + DGDP C10H12N5O10P2 | cytosol | 2.7.4.12, 2.7.4.13, 2.7.4.8 | - | -
Nucleoside-diphosphate kinase (ATP:dGDP) | ATP C10H12N5O13P3 + DGDP C10H12N5O10P2 ⇌ ADP C10H12N5O10P2 + DGTP C10H12N5O13P3 | cytosol | 2.7.4.6 | - | -
Nucleoside triphosphate pyrophosphorylase (dgtp) | DGTP C10H12N5O13P3 + H2O → DGMP C10H12N5O7P + H+ + Diphosphate | cytosol | 3.6.1.-, 3.6.1.19, 3.6.1.9 | - | -
5'-nucleotidase (dGMP) | DGMP C10H12N5O7P + H2O → Deoxyguanosine + Phosphate | cytosol | 3.1.3.5, 3.1.3.89 | - | -
Nucleoside triphosphate tripolyhydrolase | DGTP C10H12N5O13P3 + H2O → Deoxyguanosine + Inorganic triphosphate | cytosol | 3.1.5.1 | - | -
Ribonucleoside triphosphate reductase  ATP | ATP C10H12N5O13P3 + Reduced thioredoxin → H2O + DATP C10H12N5O12P3 + Oxidized thioredoxin | cytosol | 1.17.4.2 | - | -
CMP nucleosidase | CMP C9H12N3O8P + H2O → Cytosine + Alpha-D-Ribose 5-phosphate | cytosol | 3.2.2.10 | - | -
Cytosine deaminase | Cytosine + H2O + H+ → Ammonium + Uracil | cytosol | 3.5.4.1 | - | -
Cytidine deaminase | Cytidine + H2O + H+ → Uridine + Ammonium | cytosol | 3.5.4.5 | - | -
Cytidine kinase (GTP) | Cytidine + GTP C10H12N5O14P3 → H+ + CMP C9H12N3O8P + GDP C10H12N5O11P2 | cytosol | 2.7.1.213, 2.7.1.48 | - | -
Cytidylate kinase (CMP) | ATP C10H12N5O13P3 + CMP C9H12N3O8P ⇌ ADP C10H12N5O10P2 + CDP C9H12N3O11P2 | cytosol | 2.7.4.14, 2.7.4.25 | - | -
Nucleoside-diphosphate kinase (ATP:CDP) | ATP C10H12N5O13P3 + CDP C9H12N3O11P2 ⇌ ADP C10H12N5O10P2 + CTP C9H12N3O14P3 | cytosol | 2.7.4.6 | - | -
Nucleoside triphosphate pyrophosphorylase (ctp) | CTP C9H12N3O14P3 + H2O → H+ + Diphosphate + CMP C9H12N3O8P | cytosol | 3.6.1.65, 3.6.1.8, 3.6.1.9 | - | -
5'-nucleotidase (CMP) | CMP C9H12N3O8P + H2O → Phosphate + Cytidine | cytosol | 3.1.3.5, 3.1.3.91 | - | -
Ribonucleoside triphosphate reductase  CTP | CTP C9H12N3O14P3 + Reduced thioredoxin → H2O + DCTP C9H12N3O13P3 + Oxidized thioredoxin | cytosol | 1.17.4.2 | - | -
DCTP deaminase | DCTP C9H12N3O13P3 + H2O + H+ → Ammonium + DUTP C9H11N2O14P3 | cytosol | 3.5.4.13 | - | -
Nucleoside-diphosphate kinase (ATP:dCDP) | ATP C10H12N5O13P3 + DCDP C9H12N3O10P2 ⇌ ADP C10H12N5O10P2 + DCTP C9H12N3O13P3 | cytosol | 2.7.4.6 | - | -
Nucleoside triphosphate pyrophosphorylase (dctp) | DCTP C9H12N3O13P3 + H2O → H+ + Diphosphate + DCMP C9H12N3O7P | cytosol | 3.6.1.12, 3.6.1.65, 3.6.1.9 | - | -
Cytidylate kinase (dCMP) | ATP C10H12N5O13P3 + DCMP C9H12N3O7P ⇌ ADP C10H12N5O10P2 + DCDP C9H12N3O10P2 | cytosol | 2.7.4.13, 2.7.4.14, 2.7.4.25 | - | -
5'-nucleotidase (dCMP) | DCMP C9H12N3O7P + H2O → Deoxycytidine + Phosphate | cytosol | 3.1.3.5, 3.1.3.89 | - | -
Deoxycytidine deaminase | Deoxycytidine + H2O + H+ → Ammonium + Deoxyuridine | cytosol | 3.5.4.5 | - | -
Ribonucleoside-diphosphate reductase (CDP) | CDP C9H12N3O11P2 + Reduced thioredoxin → DCDP C9H12N3O10P2 + H2O + Oxidized thioredoxin | cytosol | 1.17.4.1 | - | -
DTMP kinase | ATP C10H12N5O13P3 + DTMP C10H13N2O8P ⇌ ADP C10H12N5O10P2 + DTDP C10H13N2O11P2 | cytosol | 2.7.4.12, 2.7.4.13, 2.7.4.9 | - | -
Nucleoside-diphosphate kinase (ATP:dTDP) | ATP C10H12N5O13P3 + DTDP C10H13N2O11P2 ⇌ ADP C10H12N5O10P2 + DTTP C10H13N2O14P3 | cytosol | 2.7.4.6 | - | -
Nucleoside triphosphate pyrophosphorylase (dttp) | DTTP C10H13N2O14P3 + H2O → H+ + DTMP C10H13N2O8P + Diphosphate | cytosol | 3.6.1.19, 3.6.1.9 | - | -
5'-nucleotidase (dTMP) | DTMP C10H13N2O8P + H2O → Thymidine C10H14N2O5 + Phosphate | cytosol | 3.1.3.35, 3.1.3.5, 3.1.3.89 | - | -
Thymidine kinase (ATP:thymidine) | ATP C10H12N5O13P3 + Thymidine C10H14N2O5 → ADP C10H12N5O10P2 + H+ + DTMP C10H13N2O8P | cytosol | 2.7.1.145, 2.7.1.21 | - | -